AGORA2 Streptococcus agalactiae GB00901: Vitamin B6 metabolism
Organism: Streptococcus agalactiae GB00901
7 reactions and 7 genes.

1. Erythronate 4-phosphate (4per) dehydrogenase, EC 1.1.1.290
   4-Phospho-D-erythronate + NAD+ <-> H+ + NADH + 2-Oxo-3-hydroxy-4-phosphobutanoate  (cytosol)
   Genes: 1154944.3.1223_4.peg

2. O-Phospho-4-hydroxy-L-threonine:2-oxoglutarate aminotransferase, EC 2.6.1.52
   L-glutamate + 2-Oxo-3-hydroxy-4-phosphobutanoate <-> 2-Oxoglutarate + O-Phospho-4-hydroxy-L-threonine  (cytosol)
   Genes: 1154944.3.1221.peg

3. 4-Hydroxy-L-threonine synthase, EC 4.2.3.1
   H2O + O-Phospho-4-hydroxy-L-threonine -> 4-Hydroxy-L-threonine + phosphate  (cytosol)
   Genes: SAG0353_RS118540 or WP_001029133.1

4. Pyridoxine biosynthesis glutamine amidotransferase, EC 2.4.2.-
   Glyceraldehyde 3-phosphate + L-glutamine + D-ribulose 5-phosphate(2-) -> L-glutamate + 3 H2O + H+ + phosphate + Pyridoxal 5-phosphate  (cytosol)

5. Pyridoxamine Kinase, EC 2.7.1.35
   ATP + Pyridoxamine -> ADP + H+ + Pyridoxamine 5-phosphate  (cytosol)
   Genes: SAG0353_RS113340 or WP_001220330.1

6. Pyridoxal Kinase, EC 2.7.1.35
   ATP + Pyridoxal -> ADP + H+ + Pyridoxal 5-phosphate  (cytosol)
   Genes: 1154944.3.1601_12.peg

7. Pyridoxine Kinase, EC 2.7.1.35
   ATP + Pyridoxine -> ADP + H+ + Pyridoxine 5-phosphate  (cytosol)
   Genes: SAG0353_RS113340 or WP_001220330.1

Genes: SAG0353_RS118540, WP_001029133.1, 1154944.3.1221.peg, 1154944.3.1223_4.peg, SAG0353_RS113340, WP_001220330.1, 1154944.3.1601_12.peg